bg11-EX_photon_e478.046-treatment_5h_37.5Context_Model (extrevaro/e-merlin): Transport, Inner Membrane
Organism: an organism or community that the file does not name
8 reactions and 24 genes.
The model file names no subsystems; reactions are grouped by the subsystem or pathway that their identifiers have in BiGG, VMH, KEGG or MetaCyc, so a group may be only a fragment of its pathway.

1. Bicarbonate transport (Na/HCO3 cotransport periplasme) (H2CO3_NAt_syn)
   Sodium [periplasm] + Bicarbonate [periplasm] -> Bicarbonate [cytosol] + Sodium [cytosol]
   Genes: SGL_RS09335 or SGL_RS15100

2. D-glucose transport in via proton symport (periplasm) (GLCt2pp)
   H+ [periplasm] + D-Glucose [periplasm] <-> D-Glucose [cytosol] + H+ [cytosol]
   Genes: SGL_RS13045

3. Copper transport via ABC system (periplasm) (CUabcpp), EC 3.6.3.4
   H2O [cytosol] + ATP C10H12N5O13P3 [cytosol] + Copper [periplasm] -> ADP C10H12N5O10P2 [cytosol] + H+ [cytosol] + Phosphate [cytosol] + Copper [cytosol]
   Genes: SGL_RS05435 or SGL_RS12475

4. Nitrate transport via ABC system (periplasm) (NO3abcpp), EC 3.6.3.26
   H2O [cytosol] + ATP C10H12N5O13P3 [cytosol] + Nitrate [periplasm] -> ADP C10H12N5O10P2 [cytosol] + H+ [cytosol] + Phosphate [cytosol] + Nitrate [cytosol]
   Genes: (SGL_RS05565 and SGL_RS05570 and SGL_RS06585 and SGL_RS06595) or (SGL_RS05565 and SGL_RS06585 and SGL_RS06590 and SGL_RS06595) or (SGL_RS05570 and SGL_RS06580 and SGL_RS06585 and SGL_RS06595) or (SGL_RS06580 and SGL_RS06585 and SGL_RS06590 and SGL_RS06595) or (SGL_RS05565 and SGL_RS05570 and SGL_RS05575 and SGL_RS06585 and SGL_RS15515) or (SGL_RS05565 and SGL_RS05575 and SGL_RS06585 and SGL_RS06590 and SGL_RS15515) or (SGL_RS05570 and SGL_RS05575 and SGL_RS06580 and SGL_RS06585 and SGL_RS15515) or (SGL_RS05575 and SGL_RS06580 and SGL_RS06585 and SGL_RS06590 and SGL_RS15515)

5. Hydrogen transport diffusion (periplasm) (H2tpp)
   Hydrogen [periplasm] <-> Hydrogen [cytosol]
   Genes: SGL_RS09725 and SGL_RS09740 and SGL_RS09745 and SGL_RS09755 and SGL_RS09760

6. Manganese (Mn+2) transport in via proton symport (periplasm) (MNt2pp)
   H+ [periplasm] + Manganese [periplasm] -> H+ [cytosol] + Manganese [cytosol]
   Genes: SGL_RS08810 and SGL_RS08815 and SGL_RS08820

7. H2O transport via diffusion (periplasm) (H2Otpp)
   H2O [periplasm] <-> H2O [cytosol]
   Genes: SGL_RS08525

8. Calcium transport via ABC system (periplasm) (CA2abcpp), EC 3.6.3, 3.6.3.8
   H2O [cytosol] + ATP C10H12N5O13P3 [cytosol] + Calcium [periplasm] -> ADP C10H12N5O10P2 [cytosol] + H+ [cytosol] + Phosphate [cytosol] + Calcium [cytosol]
   Genes: SGL_RS08700 or SGL_RS16270